Lysine biosynthesis in Bradyrhizobium icense
Subsystem of KBase model GCF_001693385.1, a genome-scale metabolic model of Bradyrhizobium icense. It holds 10 reactions and 13 genes.
The model file names no subsystems; reactions are grouped by the subsystem or pathway that their identifiers have in BiGG, VMH, KEGG or MetaCyc, so a group may be only a fragment of its pathway.

reaction | equation | compartment | EC | gene rule | PMID
N6-Acetyl-LL-2,6-diaminoheptanedioate amidohydrolase | H2O + N-acetyl-LL-2,6-diaminopimelate <-> Acetate + LL-2,6-Diaminopimelate | cytosol | 3.5.1.47 | LMTR13_RS11045 and LMTR13_RS08200 and LMTR13_RS29625 and LMTR13_RS25895 and LMTR13_RS25750 and LMTR13_RS28580 | -
LL-2,6-Diaminoheptanedioate 2-epimerase | LL-2,6-Diaminopimelate <-> meso-2,6-Diaminopimelate | cytosol | 5.1.1.7 | LMTR13_RS37805 | -
UDP-N-acetylmuramoyl-L-alanyl-D-glutamate:(L)-meso-2,6-diaminoheptanedioate gamma-ligase (ADP-forming) | ATP + meso-2,6-Diaminopimelate + UDP-N-acetylmuramoyl-L-alanyl-D-glutamate -> ADP + Phosphate + H+ + UDP-N-acetylmuramoyl-L-alanyl-D-gamma-glutamyl-meso-2-6-diaminopimelate | cytosol | 6.3.2.13 | LMTR13_RS31570 | -
UDP-N-acetylmuramoyl-L-alanyl-D-glutamyl-meso-2,6-diaminoheptanedioate:D-alanyl-D-alanine ligase(ADP-forming) | ATP + Ala-Ala + UDP-N-acetylmuramoyl-L-alanyl-D-gamma-glutamyl-meso-2-6-diaminopimelate -> ADP + Phosphate + H+ + UDP-N-acetylmuramoyl-L-alanyl-D-glutamyl-6-carboxy-L-lysyl-D-alanyl- D-alanine | cytosol | 6.3.2.10, 6.3.2.15 | - | -
meso-2,6-diaminoheptanedioate carboxy-lyase (L-lysine-forming) | H+ + meso-2,6-Diaminopimelate -> CO2 + L-Lysine | cytosol | 4.1.1.20 | LMTR13_RS00630 and LMTR13_RS34640 | -
N-Succinyl-LL-2,6-diaminoheptanedioate amidohydrolase | H2O + N-Succinyl-L-2,6-diaminopimelate <-> Succinate + LL-2,6-Diaminopimelate | cytosol | 3.5.1.18 | LMTR13_RS02555 | -
rxn03012 | L-2-Amino-6-oxopimelate -> H2O + H+ + tetrahydrodipicolinate | cytosol | 3.5.99.- | - | -
Succinyl-CoA:2,3,4,5-tetrahydropyridine-2,6-dicarboxylate N-succinyltransferase | CoA + N-Succinyl-L-2-amino-6-oxopimelate -> H2O + Succinyl-CoA + tetrahydrodipicolinate | cytosol | 2.3.1.117 | LMTR13_RS02560 | -
acetyl-CoA:2-oxoglutarate C-acetyltransferase (thioester-hydrolysing, carboxymethyl forming) | H2O + Acetyl-CoA + 2-Oxoglutarate -> CoA + H+ + Homocitrate | cytosol | 2.3.3.14, 4.1.3.21 | LMTR13_RS26450 | -
2,3,4,5-Tetrahydrodipicolinate:NADP+ oxidoreductase | NADPH + H+ + Dihydrodipicolinate -> NADP + tetrahydrodipicolinate | cytosol | 1.3.1.26 | - | -

Genes: LMTR13_RS37805, LMTR13_RS11045, LMTR13_RS08200, LMTR13_RS29625, LMTR13_RS25895, LMTR13_RS25750, LMTR13_RS28580, LMTR13_RS31570, LMTR13_RS00630, LMTR13_RS34640, LMTR13_RS02560, LMTR13_RS26450, LMTR13_RS02555